KBase model GCF_000067205.1: Propanoate metabolism
Organism: Bordetella petrii
9 reactions and 11 genes.
The model file names no subsystems; reactions are grouped by the subsystem or pathway that their identifiers have in BiGG, VMH, KEGG or MetaCyc, so a group may be only a fragment of its pathway.

1. 2-Methyl-3-oxopropanoate:NAD+ oxidoreductase (CoA-propanoylating) (rxn00671_c0), EC 1.2.1.27
   NAD + CoA + 3-Oxo-2-methylpropanoate ⇌ NADH + CO2 + Propionyl-CoA  (cytosol)
   Genes: BPET_RS09025 and BPET_RS20500
   KEGG R00922

2. propanoyl-CoA:oxaloacetate C-propanoyltransferase (thioester-hydrolysing, 1-carboxyethyl-forming) (rxn00679_c0), EC 2.3.3.5, 4.1.3.31
   H2O + Oxaloacetate + Propionyl-CoA → CoA + H+ + 2-Methylcitrate  (cytosol)
   Genes: BPET_RS09235
   KEGG R00931

3. 2-Hydroxybutane-1,2,3-tricarboxylate hydro-lyase (rxn03060_c0), EC 4.2.1.79
   2-Methylcitrate ⇌ H2O + cis-2-Methylaconitate  (cytosol)
   Genes: BPET_RS09215 or BPET_RS09225
   KEGG R04424

4. (2S,3R)-3-Hydroxybutane-1,2,3-tricarboxylate hydro-lyase (rxn03061_c0), EC 4.2.1.99
   Methylisocitrate ⇌ H2O + cis-2-Methylaconitate  (cytosol)
   Genes: BPET_RS17070
   KEGG R04425

5. Propanoate:CoA ligase (ADP-forming) (rxn00669_c0), EC 6.2.1.13
   ATP + CoA + Propionate ⇌ ADP + Phosphate + Propionyl-CoA  (cytosol)
   Genes: BPET_RS09060 and BPET_RS09045 and BPET_RS09185
   KEGG R00920

6. (2S,3R)-3-hydroxybutane-1,2,3-tricarboxylate pyruvate-lyase (succinate-forming) (rxn00289_c0), EC 4.1.3.30
   Methylisocitrate ⇌ Pyruvate + Succinate  (cytosol)
   Genes: BPET_RS09240
   KEGG R00409

7. glycerone-phosphate phosphate-lyase (methylglyoxal-forming) (rxn00748_c0), EC 4.2.3.3
   Glycerone-phosphate → Phosphate + 2-Oxopropanal  (cytosol)
   Genes: BPET_RS14030
   KEGG R01016

8. ATP:propanoate adenylyltransferase (rxn00986_c0), EC 6.2.1.1, 6.2.1.17
   PPi + Propionyladenylate → ATP + Propionate  (cytosol)
   Genes: BPET_RS09060 and BPET_RS09185
   KEGG R01354

9. Propionyladenylate:CoA propionyltransferase (rxn00675_c0), EC 6.2.1.1, 6.2.1.17
   CoA + Propionyladenylate → AMP + H+ + Propionyl-CoA  (cytosol)
   Genes: BPET_RS09060 and BPET_RS09185
   KEGG R00926